Cardiolipin Biosynthesis CL(22:6(4Z,7Z,10Z,13Z,16Z,19Z)/16:0/18:0/18:0) (SMP0234230)

Organism: Homo sapiens
Category: Metabolite Pathway / Metabolic

Description:
Cardiolipin (CL) is an important component of the inner mitochondrial membrane where it constitutes about 20% of the total lipid composition. It is essential for the optimal function of numerous enzymes that are involved in mitochondrial energy metabolism (Wikipedia). Cardiolipin biosynthesis occurs mainly in the mitochondria, but there also exists an alternative synthesis route for CDP-diacylglycerol that takes place in the endoplasmic reticulum. This second route may supplement this pathway. All membrane-localized enzymes are coloured dark green in the image. First, dihydroxyacetone phosphate (or glycerone phosphate) from glycolysis is used by the cytosolic enzyme glycerol-3-phosphate dehydrogenase [NAD(+)] to synthesize sn-glycerol 3-phosphate. Second, the mitochondrial outer membrane enzyme glycerol-3-phosphate acyltransferase esterifies an acyl-group to the sn-1 position of sn-glycerol 3-phosphate to form 1-acyl-sn-glycerol 3-phosphate (lysophosphatidic acid or LPA). Third, the enzyme 1-acyl-sn-glycerol-3-phosphate acyltransferase converts LPA into phosphatidic acid (PA or 1,2-diacyl-sn-glycerol 3-phosphate) by esterifying an acyl-group to the sn-2 position of the glycerol backbone. PA is then transferred to the inner mitochondrial membrane to continue cardiolipin synthesis. Fourth, magnesium-dependent phosphatidate cytidylyltransferase catalyzes the conversion of PA into CDP-diacylglycerol. Fifth, CDP-diacylglycerol--glycerol-3-phosphate 3-phosphatidyltransferase synthesizes phosphatidylglycerophosphate (PGP). Sixth, phosphatidylglycerophosphatase and protein-tyrosine phosphatase dephosphorylates PGP to form phosphatidylglycerol (PG). Last, cardiolipin synthase catalyzes the synthesis of cardiolipin by transferring a phosphatidyl group from a second CDP-diacylglycerol to PG. It requires a divalent metal cation cofactor.

Proteins:
Glycerol-3-phosphate dehydrogenase [NAD(+)], cytoplasmic (GPD1, P21695); 1-Acyl-sn-glycerol-3-phosphate acyltransferase epsilon (AGPAT5, Q9NUQ2); Phosphatidate cytidylyltransferase 2 (CDS2, O95674); CDP-diacylglycerol--glycerol-3-phosphate 3-phosphatidyltransferase, mitochondrial (PGS1, Q32NB8); Phosphatidylglycerophosphatase and protein-tyrosine phosphatase 1 (PTPMT1, Q8WUK0); Cardiolipin synthase (CRLS1, Q9UJA2); Glycerol-3-phosphate acyltransferase

Genes in the diagram:
GPAM

Metabolites:
CDP-DG(18:0/18:0); CDP-DG(22:6(4Z,7Z,10Z,13Z,16Z,19Z)/16:0); Coenzyme A; Cytidine monophosphate; Cytidine triphosphate; Dihydroxyacetone phosphate; Docosahexaenoyl-CoA; Glycerol 3-phosphate; Hydrogen Ion; LysoPA(22:6(4Z,7Z,10Z,13Z,16Z,19Z)/0:0); NAD; NADH; PA(22:6(4Z,7Z,10Z,13Z,16Z,19Z)/16:0); PG(16:0/16:0); PGP(22:6(4Z,7Z,10Z,13Z,16Z,19Z)/16:0); Phosphate; Pyrophosphate; Water

Reactions among these elements:
1. Cytidine triphosphate + PA(22:6(4Z,7Z,10Z,13Z,16Z,19Z)/16:0) => Pyrophosphate + CDP-DG(22:6(4Z,7Z,10Z,13Z,16Z,19Z)/16:0); catalysed by Phosphatidate cytidylyltransferase 2 (CDS2)
2. Dihydroxyacetone phosphate + NADH => Glycerol 3-phosphate + NAD; catalysed by Glycerol-3-phosphate dehydrogenase [NAD(+)], cytoplasmic (GPD1)
3. CDP-DG(22:6(4Z,7Z,10Z,13Z,16Z,19Z)/16:0) + Glycerol 3-phosphate => PGP(22:6(4Z,7Z,10Z,13Z,16Z,19Z)/16:0) + Cytidine monophosphate; catalysed by CDP-diacylglycerol--glycerol-3-phosphate 3-phosphatidyltransferase, mitochondrial (PGS1)
4. Docosahexaenoyl-CoA + Glycerol 3-phosphate => Coenzyme A + LysoPA(22:6(4Z,7Z,10Z,13Z,16Z,19Z)/0:0); catalysed by Glycerol-3-phosphate acyltransferase (GPAM)

References:
PMID 16678169, PMID 21173190, PMID 22409430, PMID 16460752, PMID 24549054, PMID 7772607, PMID 14702039, PMID 17974005